Pentose phosphate pathway in Bacteroidales bacterium 52 46 (metagenomic species pangenome msp_1052)
Subsystem of Gut microbiome atlas model msp_1052, a genome-scale metabolic model of Bacteroidales bacterium 52 46 (metagenomic species pangenome msp_1052). It holds 12 reactions.
The model file names no subsystems; reactions are grouped by the subsystem or pathway that their identifiers have in BiGG, VMH, KEGG or MetaCyc, so a group may be only a fragment of its pathway.

reaction | equation | compartment | EC | gene rule | PMID
ATP:D-ribose 5-phosphotransferase | ATP + D-Ribose → ADP + ribose-5-phosphate | cytosol | 2.7.1.15 | - | -
ATP:D-ribose-5-phosphate pyrophosphotransferase | ATP + ribose-5-phosphate → AMP + PRPP | cytosol | 2.7.6.1 | - | -
D-Ribose-5-phosphate ketol-isomerase | ribose-5-phosphate ⇌ D-Ribulose5-phosphate | cytosol | 5.3.1.6 | - | -
D-Ribulose-5-phosphate 3-epimerase | D-Ribulose5-phosphate ⇌ D-Xylulose5-phosphate | cytosol | 5.1.3.1 | - | -
D-Ribose 1,5-phosphomutase | Ribose 1-phosphate ⇌ ribose-5-phosphate | cytosol | 5.4.2.2, 5.4.2.7 | - | -
2-Deoxy-D-ribose-5-phosphate acetaldehyde-lyase | deoxyribose-5-phosphate ⇌ Acetaldehyde + Glyceraldehyde3-phosphate | cytosol | 4.1.2.4 | - | -
Sedoheptulose-7-phosphate:D-glyceraldehyde-3-phosphate | Glyceraldehyde3-phosphate + Sedoheptulose7-phosphate → ribose-5-phosphate + D-Xylulose5-phosphate | cytosol | 2.2.1.1 | - | -
ATP:2-dehydro-3-deoxy-D-gluconate 6-phosphotransferase | ATP + 2-keto-3-deoxygluconate → ADP + 2-Keto-3-deoxy-6-phosphogluconate | cytosol | 2.7.1.45 | - | -
6-Phospho-D-glucono-1,5-lactone lactonohydrolase | H2O + 6-phospho-D-glucono-1-5-lactone → H+ + 6-Phospho-D-gluconate | cytosol | 3.1.1.31 | - | -
Deoxyribokinase | ADP + deoxyribose-5-phosphate ⇌ ATP + Thyminose | cytosol | 2.7.1.15 | - | -
D-glucose:ubiquinone oxidoreductase | D-Glucose + Q → Gluconolactone + QH2 | cytosol | 1.1.5.2 | - | -
glycerate kinase | ATP + Glycerate → ADP + 2-Phospho-D-glycerate | cytosol | 2.7.1.31 | - | -